AGORA2 Bacillus cereus FRI 35: Exchange/demand reaction
Organism: Bacillus cereus FRI 35
221 reactions and 136 genes.

1. Demand for ATP, Cytosolic (DM_atp_c_)
   ATP + H2O → ADP + H+ + phosphate  (cytosol)

2. DNA replication (dreplication)
   → DNA replication  (cytosol)
   Genes: BCK_RS14195 and (WP_001282851.1 or BCK_RS08355) and BCK_RS12975 and BCK_RS06585 and BCK_RS06580 and BCK_RS17950 and BCK_RS16680 and (WP_001286972.1 or BCK_RS16755 or WP_014893885.1 or WP_014893884.1) and (BCK_RS15575 or WP_001199762.1) and BCK_RS08195 and unknown gene and BCK_RS08260 and (WP_000428025.1 or BCK_RS21800 or BCK_RS08380) and (WP_000528214.1 or BCK_RS27060 or BCK_RS14350) and (WP_000435991.1 or BCK_RS08360) and BCK_RS12845 and (BCK_RS24430 or WP_000981966.1 or WP_000982033.1 or BCK_RS08460) and (BCK_RS15585 or WP_000376222.1) and BCK_RS16575 and (BCK_RS00810 or BCK_RS26915 or BCK_RS17280) and BCK_RS17955 and (BCK_RS21985 or BCK_RS27270 or BCK_RS08375) and unknown gene

3. Protein biosynthesis (pbiosynthesis)
   → Protein biosynthesis  (cytosol)
   Genes: BCK_RS13080 and unknown gene and BCK_RS07705 and BCK_RS07585 and BCK_RS07630 and unknown gene and BCK_RS08025 and BCK_RS14265 and BCK_RS07640 and BCK_RS09230 and BCK_RS08385 and BCK_RS07820 and unknown gene and (BCK_RS24350 or BCK_RS13815) and BCK_RS06510 and BCK_RS07685 and BCK_RS12995 and BCK_RS07955 and (BCK_RS24395 or BCK_RS09070) and BCK_RS06500 and BCK_RS07625 and (BCK_RS14485 or BCK_RS07795 or BCK_RS14105) and BCK_RS07645 and BCK_RS07775 and BCK_RS08455 and BCK_RS07770 and BCK_RS07590 and BCK_RS07660 and BCK_RS13085 and BCK_RS08160 and BCK_RS12125 and BCK_RS13890 and BCK_RS08300 and BCK_RS07550 and BCK_RS07715 and BCK_RS07675 and BCK_RS07595 and (BCK_RS12985 or BCK_RS23570) and BCK_RS16630 and BCK_RS16290 and BCK_RS07680 and BCK_RS07665 and BCK_RS14200 and BCK_RS07655 and BCK_RS16720 and BCK_RS07740 and (BCK_RS12545 or BCK_RS10435) and BCK_RS07545 and BCK_RS06505 and BCK_RS07700 and BCK_RS07735 and BCK_RS07620 and BCK_RS07830 and BCK_RS08465 and (BCK_RS02440 or BCK_RS19080) and BCK_RS07575 and BCK_RS13605 and BCK_RS07635 and (BCK_RS16430 or BCK_RS24370) and BCK_RS08480 and (BCK_RS16585 or WP_000598791.1 or WP_000620928.1) and BCK_RS13810 and BCK_RS07765 and BCK_RS12570 and BCK_RS07690 and BCK_RS07670 and BCK_RS07720 and BCK_RS16785 and BCK_RS13075 and BCK_RS13615 and BCK_RS13540 and BCK_RS07695 and BCK_RS16880 and BCK_RS16700 and BCK_RS13000 and BCK_RS07650 and BCK_RS07710

4. RNA transcription (rtranscription)
   → RNA transcription  (cytosol)
   Genes: BCK_RS07580 and BCK_RS07750 and BCK_RS16715 and BCK_RS07755 and (WP_000764060.1 or BCK_RS14355) and unknown gene and (BCK_RS08390 or WP_000726627.1) and BCK_RS00680 and BCK_RS08515 and unknown gene and BCK_RS08520 and BCK_RS16675 and BCK_RS16840

Boundary reactions, cytosol, leaves the system: 2-(Hydroxymethyl)phenol; 4-Hydroxy-benzyl alcohol; 5-deoxyribose; 5-Methylthio-D-ribose; S-Adenosyl-4-methylthio-2-oxobutanoate; Hydroquinone; Sodium; Biotin; 5-Deoxyadenosine; teichuronic acid (GlcA + GalNac, 45 repeating unit); [ThiS protein].

Boundary reactions, cytosol, both ways: 4,5-dihydroxy-2,3-pentanedione; Produced biomass; Peptidoglycan polymer (n-1 subunits); Sulfur; Thiocarboxy-[ThiS protein].

Boundary reactions, extracellular space, both ways: 2-Hydroxyphenylacetate; 2-Oxobutanoate; (3,4-dihydroxyphenyl)acetate; 3-Hydroxyphenylacetate; 4-Aminobutanoate; 5-Aminosalicylic Acid (Mesalamine); 5-Fluorouracil; 7-Aminoclonazepam; chenodeoxycholate; L-cysteate(1-); Tyr-194 of apo-glycogenin protein (primer for glycogen synthesis); Acetate; N-Acetyl-5-Aminosalicylic Acid; Acetoacetate; Acetaldehyde; N-acetyl-D-glucosamine; N-Acetylisoniazid; (R)-Acetoin; Adenosine; Adenosylcobalamin; 2-Oxoglutarate; D-alanine; L-alanine; L-alanyl-L-aspartate; L-alanyl-L-glutamine; L-alanyl-L-glutamate; L-alanylglycine; L-alanyl-L-histidine; L-alanyl-L-leucine; L-alanyl-L-threonine; 7-Amino Nitrozepam; L-arabinose; Arbutin; L-arginine; Arsenobetaine; L-asparagine; arsenite; arsenate; L-aspartate; (R)-3-hydroxybutyrate; R R 2 3 Butanediol; Biotin; Butyrate; butanesulfonate; benzoate; Benzamide; calcium(2+); Cadmium; cellobiose; L-cysteinylglycine; Chloramphenicol; Choline; Cholate; Citrate; Chloride; Carbon dioxide; Co2+; crotonobetaine; Cu2+; L-cysteine; Cytidine; Clonazepam; 2-deoxyadenosine; deoxycholic acid; Deoxycytidine; Dextrin; Gemcitabine; 2,2-Difluorodeoxyuridine; glycochenodeoxycholate; Deoxyguanosine; Deoxyinosine; 2-deoxy-D-ribose; Deoxyuridine; ethanesulfonate; Ethanol; 5-Fluorocytosine; Fe2+; Fe3+; Ferrichrome; Folate; Formate; D-Fructose; Fumarate; galactitol; D-Glucosamine; gamma-butyrobetaine; glycocholate; D-glucose; D-gluconate; L-glutamine; L-glutamate; Glycine; Glycyl-L-asparagine; Glycyl-L-aspartate; glycine betaine; Glycerol; Glycerol 3-phosphate; Gly-Cys; Glycyl-L-glutamine; Glycyl-L-glutamate; glycogen, structure 2 (glycogenin-1,6-{7[1,4-Glc], 4[1,4-Glc]}); glycogen, structure 4 (glycogenin-1,6-{2[1,4-Glc], [1,4-Glc]}); glycogen, structure 5 (glycogenin-2[1,4-Glc]); Glycylleucine; Glycyl-L-methionine; Glycylphenylalanine; Glycylproline; Glycyl-L-tyrosine; proton; Water; Hydrogen sulfide; hexanesulfonate; Hg2+; L-histidine; Hypoxanthine; L-isoleucine; Inosine; Isethionic acid; Isoniazid; potassium; Kestose (2 fru, 1 glc inulin-type fructo-oligosaccharide); Kestopentaose (4 fru, 1 glc inulin-type fructo-oligosaccharide); Kestotetraose (3 fru, 1 glc inulin-type fructo-oligosaccharide); D-lactate; L-lactate; L-leucine; L-lysine; L-malate; Maltose; Maltohexaose; maltotriose; D-Mannose; methanol; D-Methionine; L-methionine; L-methionyl-L-alanine; L-methionine-R-sulfoxide; L-Methionine Sulfoxide; magnesium; Mn2+; D-Mannitol; Molybdate; 3-(n-Morpholino)Propanesulfonic Acid; Menaquinone 7; Menaquinone 8; methanesulfonate; Sodium; Nicotinate; Nitrosochloramphenicol; Ammonium.

Boundary reactions, extracellular space, both ways: nickel; NMN; Nitrite; Nitrate; Nitrazepam, Benzalin, Neozepam; O2; Ornithine; Orotate; oxalate(2-); Lead; L-phenylalanine; Protoheme; hydrogenphosphate; Pimelate; (R)-Pantothenate; Diphosphate; L-proline; Putrescine; Pyruvate; R406; R788 (Fostamatinib); D-ribose; Riboflavin; Salicin; D-glucitol; D-serine; L-serine; sulfate; Spermidine; starch, structure 1 (1,6-{7[1,4-Glc], 4[1,4-Glc]}); starch, structure 2 (1,6-{2[1,4-Glc], [1,4-Glc]}); Succinate; Sucrose; sulfoacetate; Taurine; taurocholate; taurochenodeoxycholate; Taurodeoxycholic acid; Thiamin; L-threonine; Thymidine; Trehalose; L-tryptophan; thiosulfate(2-); L-tyrosine; uracil; Urea; Uridine; L-valine; Xanthine; Zinc.